Path2Models BMID000000140527: Biosynthesis of type II polyketide products
Organism: Corynebacterium glutamicum (strain ATCC 13032 / DSM 20300 / JCM 1318 / LMG 3730 / NCIMB 10025)
4 reactions and 3 genes.
The model assigns no subsystems; reactions are grouped by the KEGG pathway of their KEGG reaction, so a group may be only a fragment of its pathway. Arrows are two-way because the pipeline did not curate directions.

1. FMNH2:NAD+ oxidoreductase (MNXR55427_i), EC 1.5.1.-, 1.5.1.29, 1.5.1.39, 1.5.1.41, 1.5.1.42
   2 H(+) + NADH(2-) + flavin mononucleotide ⇌ FMNH2 + NAD(+)  (intracellular)
   Genes: NCgl1582 or MetaCyc_GJDM_3021_MONOMER or MetaCyc_GJDM_3025_MONOMER

2. R06696 (MNXR60232_i)
   H2O + Dihydrokalafungin ⇌ dioxygen + 5-Deoxodihydrokalafungin  (intracellular)

3. R09308 (MNXR18772_i), EC 4.2.1.-
   H2O + (S)-DNPA ⇌ 2-((1R,3S),-1',9'-dihydroxy-1'-methyl-10'-oxo-3',4',5',10'-tetrahydro-1H-benzo[g]isochromen-3'-yl)acetate  (intracellular)

4. R09307 (MNXR18771_i)
   (S)-4-(3'-acetyl-5'-hydroxy-4'-oxo-1',4'-dihydronapthalen-2'-yl)-3-hydroxybutanoate ⇌ 2-((1R,3S),-1',9'-dihydroxy-1'-methyl-10'-oxo-3',4',5',10'-tetrahydro-1H-benzo[g]isochromen-3'-yl)acetate  (intracellular)